Cardiolipin Biosynthesis CL(18:0/22:6(4Z,7Z,10Z,13Z,16Z,19Z)/20:5(5Z,8Z,11Z,14Z,17Z)/22:6(4Z,7Z,10Z,13Z,16Z,19Z)) (SMP0213764)

Organism: Homo sapiens
Category: Metabolite Pathway / Metabolic

Description
Cardiolipin (CL) is an important component of the inner mitochondrial membrane where it constitutes about 20% of the total lipid composition. It is essential for the optimal function of numerous enzymes that are involved in mitochondrial energy metabolism (Wikipedia). Cardiolipin biosynthesis occurs mainly in the mitochondria, but there also exists an alternative synthesis route for CDP-diacylglycerol that takes place in the endoplasmic reticulum. This second route may supplement this pathway. All membrane-localized enzymes are coloured dark green in the image. First, dihydroxyacetone phosphate (or glycerone phosphate) from glycolysis is used by the cytosolic enzyme glycerol-3-phosphate dehydrogenase [NAD(+)] to synthesize sn-glycerol 3-phosphate. Second, the mitochondrial outer membrane enzyme glycerol-3-phosphate acyltransferase esterifies an acyl-group to the sn-1 position of sn-glycerol 3-phosphate to form 1-acyl-sn-glycerol 3-phosphate (lysophosphatidic acid or LPA). Third, the enzyme 1-acyl-sn-glycerol-3-phosphate acyltransferase converts LPA into phosphatidic acid (PA or 1,2-diacyl-sn-glycerol 3-phosphate) by esterifying an acyl-group to the sn-2 position of the glycerol backbone. PA is then transferred to the inner mitochondrial membrane to continue cardiolipin synthesis. Fourth, magnesium-dependent phosphatidate cytidylyltransferase catalyzes the conversion of PA into CDP-diacylglycerol. Fifth, CDP-diacylglycerol--glycerol-3-phosphate 3-phosphatidyltransferase synthesizes phosphatidylglycerophosphate (PGP). Sixth, phosphatidylglycerophosphatase and protein-tyrosine phosphatase dephosphorylates PGP to form phosphatidylglycerol (PG). Last, cardiolipin synthase catalyzes the synthesis of cardiolipin by transferring a phosphatidyl group from a second CDP-diacylglycerol to PG. It requires a divalent metal cation cofactor.

Proteins
Glycerol-3-phosphate dehydrogenase [NAD(+)], cytoplasmic (GPD1, P21695); 1-Acyl-sn-glycerol-3-phosphate acyltransferase epsilon (AGPAT5, Q9NUQ2); Phosphatidate cytidylyltransferase 2 (CDS2, O95674); CDP-diacylglycerol--glycerol-3-phosphate 3-phosphatidyltransferase, mitochondrial (PGS1, Q32NB8); Phosphatidylglycerophosphatase and protein-tyrosine phosphatase 1 (PTPMT1, Q8WUK0); Cardiolipin synthase (CRLS1, Q9UJA2); Glycerol-3-phosphate acyltransferase

Genes in the diagram
GPAM

Metabolites
CDP-DG(18:0/22:6(4Z,7Z,10Z,13Z,16Z,19Z)); Coenzyme A; Cytidine monophosphate; Cytidine triphosphate; Dihydroxyacetone phosphate; Docosahexaenoyl-CoA; Glycerol 3-phosphate; Heptadecanoyl-CoA; Hydrogen Ion; LysoPA(18:0/0:0); NAD; NADH; PA(18:0/22:6(4Z,7Z,10Z,13Z,16Z,19Z)); PG(16:0/16:0); PGP(18:0/22:6(4Z,7Z,10Z,13Z,16Z,19Z)); Phosphate; Pyrophosphate; Water

Reactions among these elements
1. Dihydroxyacetone phosphate + NADH => Glycerol 3-phosphate + NAD; enzyme: Glycerol-3-phosphate dehydrogenase [NAD(+)], cytoplasmic (GPD1)
2. LysoPA(18:0/0:0) + Docosahexaenoyl-CoA => PA(18:0/22:6(4Z,7Z,10Z,13Z,16Z,19Z)) + Coenzyme A; enzyme: 1-Acyl-sn-glycerol-3-phosphate acyltransferase epsilon (AGPAT5)
3. Cytidine triphosphate + PA(18:0/22:6(4Z,7Z,10Z,13Z,16Z,19Z)) => Pyrophosphate + CDP-DG(18:0/22:6(4Z,7Z,10Z,13Z,16Z,19Z)); enzyme: Phosphatidate cytidylyltransferase 2 (CDS2)
4. CDP-DG(18:0/22:6(4Z,7Z,10Z,13Z,16Z,19Z)) + Glycerol 3-phosphate => PGP(18:0/22:6(4Z,7Z,10Z,13Z,16Z,19Z)) + Cytidine monophosphate; enzyme: CDP-diacylglycerol--glycerol-3-phosphate 3-phosphatidyltransferase, mitochondrial (PGS1)

References
PMID 16678169, PMID 21173190, PMID 22409430, PMID 18238778, PMID 16460752, PMID 24549054, PMID 7772607, PMID 14702039, PMID 17974005